Halopseudomonas (zimmermann-kogadeeva-group/Practical_Metabolic_modelling): Transport, ABC system
Organism: an organism or community that the file does not name
20 reactions and 27 genes.
The model file names no subsystems; reactions are grouped by the subsystem or pathway that their identifiers have in BiGG, VMH, KEGG or MetaCyc, so a group may be only a fragment of its pathway.

- 5-Aminopentanoate [periplasm] + ATP [cytosol] + H2O [cytosol] -> 5-Aminopentanoate [cytosol] + ADP [cytosol] + H+ [cytosol] + Phosphate [cytosol]. D amino valeric acid transport via ABC system  periplasm, encoded by FOUD01000004_1_107 and FOUD01000004_1_108 and FOUD01000004_1_109 and FOUD01000004_1_110 and FOUD01000004_1_111.
- L alaninylhistidine [periplasm] + ATP [cytosol] + H2O [cytosol] -> ADP [cytosol] + L alaninylhistidine [cytosol] + H+ [cytosol] + Phosphate [cytosol]. L Alaninylhistidine  Ala His  transport via ABC system  periplasm, no gene assigned.
- L alaninylleucine [periplasm] + ATP [cytosol] + H2O [cytosol] -> ADP [cytosol] + L alaninylleucine [cytosol] + H+ [cytosol] + Phosphate [cytosol]. L Alaninylleucine  Ala Leu  transport via ABC system  periplasm, no gene assigned.
- L alaninylthreonine [periplasm] + ATP [cytosol] + H2O [cytosol] -> ADP [cytosol] + L alaninylthreonine [cytosol] + H+ [cytosol] + Phosphate [cytosol]. L Alaninylthreonine  Ala thr  transport via ABC system  periplasm, no gene assigned.
- L alaninyltryptophan [periplasm] + ATP [cytosol] + H2O [cytosol] -> ADP [cytosol] + L alaninyltryptophan [cytosol] + H+ [cytosol] + Phosphate [cytosol]. L Alaninyltryptophan  Ala Trp  transport via ABC system  periplasm, no gene assigned.
- ATP [cytosol] + H2O [cytosol] + D-Lysine [periplasm] -> ADP [cytosol] + H+ [cytosol] + D-Lysine [cytosol] + Phosphate [cytosol]. D lysine transport via ABC system  periplasm, encoded by FOUD01000022_1_79 and FOUD01000022_1_80 and FOUD01000022_1_81 and FOUD01000022_1_82.
- ATP [cytosol] + H2O [cytosol] + D-Ornithine [periplasm] -> ADP [cytosol] + H+ [cytosol] + D-Ornithine [cytosol] + Phosphate [cytosol]. D Ornithine transport via ABC system  periplasm, encoded by FOUD01000022_1_79 and FOUD01000022_1_80 and FOUD01000022_1_81 and FOUD01000022_1_82.
- ATP [cytosol] + L glycinylglutamine [periplasm] + H2O [cytosol] -> ADP [cytosol] + L glycinylglutamine [cytosol] + H+ [cytosol] + Phosphate [cytosol]. L Glycinylglutamine  Gly Gln  transport via ABC system  periplasm, no gene assigned.
- ATP [cytosol] + L glycinylglutamate [periplasm] + H2O [cytosol] -> ADP [cytosol] + L glycinylglutamate [cytosol] + H+ [cytosol] + Phosphate [cytosol]. L Glycinylglutamate  Gly Glu  transport via ABC system  periplasm, no gene assigned.
- ATP [cytosol] + L Glycinylmethionine [periplasm] + H2O [cytosol] -> ADP [cytosol] + L Glycinylmethionine [cytosol] + H+ [cytosol] + Phosphate [cytosol]. L Glycinylmethionine  Gly Met  transport via ABC system  periplasm, no gene assigned.
- ATP [cytosol] + Glycylphenylalanine [periplasm] + H2O [cytosol] -> ADP [cytosol] + Glycylphenylalanine [cytosol] + H+ [cytosol] + Phosphate [cytosol]. L Glycinilphenylalanin  Gly Phe  transport via ABC system  periplasm, no gene assigned.
- ATP [cytosol] + L glycinylserine [periplasm] + H2O [cytosol] -> ADP [cytosol] + L glycinylserine [cytosol] + H+ [cytosol] + Phosphate [cytosol]. L Glycinylserine  Gly Ser  transport via ABC system  periplasm, no gene assigned.
- ATP [cytosol] + H2O [cytosol] + L histidinylglycine [periplasm] -> ADP [cytosol] + H+ [cytosol] + L histidinylglycine [cytosol] + Phosphate [cytosol]. L Histidinylglycine  His Gly  transport via ABC system  periplasm, no gene assigned.
- ATP [cytosol] + H2O [cytosol] + L histidinylhistidine [periplasm] -> ADP [cytosol] + H+ [cytosol] + L histidinylhistidine [cytosol] + Phosphate [cytosol]. L Histidinylhistidine  His His  transport via ABC system  periplasm, no gene assigned.
- ATP [cytosol] + H2O [cytosol] + Leucylleucine [periplasm] -> ADP [cytosol] + H+ [cytosol] + Leucylleucine [cytosol] + Phosphate [cytosol]. L leucylleucine  leuleu  transport via ABC system  periplasm, no gene assigned.
- ATP [cytosol] + H2O [cytosol] + Phenylacetaldehyde [periplasm] -> ADP [cytosol] + H+ [cytosol] + Phenylacetaldehyde [cytosol] + Phosphate [cytosol]. Phenylacetaldehyde transport via ABC system  periplasm, encoded by FOUD01000013_1_114.
- ATP [cytosol] + H2O [cytosol] + Phenylethyl alcohol [periplasm] -> ADP [cytosol] + H+ [cytosol] + Phenylethyl alcohol [cytosol] + Phosphate [cytosol]. Phenylethylethanol abc transporter, encoded by FOUD01000013_1_114.
- ATP [cytosol] + H2O [cytosol] + Diphosphate [periplasm] -> ADP [cytosol] + H+ [cytosol] + Phosphate [cytosol] + Diphosphate [cytosol]. Phosphate transport via ABC system  uptake  periplasm, encoded by FOUD01000008_1_113 and FOUD01000008_1_114 and FOUD01000008_1_115 and FOUD01000008_1_116.
- ATP [cytosol] + H2O [cytosol] + Siroheme [periplasm] -> ADP [cytosol] + H+ [cytosol] + Phosphate [cytosol] + Siroheme [cytosol]. Siroheme transport via ABC system  periplasm to cytosol, encoded by FOUD01000006_1_168 and FOUD01000006_1_169 and FOUD01000006_1_170 and FOUD01000006_1_171.
- ATP [cytosol] + H2O [cytosol] + Urea [periplasm] -> ADP [cytosol] + H+ [cytosol] + Phosphate [cytosol] + Urea [cytosol]. Urea transport via ABC system (periplasm), encoded by (FOUD01000003_1_119 and FOUD01000005_1_87 and FOUD01000014_1_124 and FOUD01000014_1_126 and FOUD01000014_1_127) or (FOUD01000005_1_87 and FOUD01000005_1_88 and FOUD01000005_1_89 and FOUD01000005_1_90 and FOUD01000005_1_91).

Genes: FOUD01000004_1_107, FOUD01000004_1_108, FOUD01000004_1_109, FOUD01000004_1_110, FOUD01000004_1_111, FOUD01000022_1_79, FOUD01000022_1_80, FOUD01000022_1_81, FOUD01000022_1_82, FOUD01000013_1_114, FOUD01000008_1_113, FOUD01000008_1_114, FOUD01000008_1_115, FOUD01000008_1_116, FOUD01000006_1_168, FOUD01000006_1_169, FOUD01000006_1_170, FOUD01000006_1_171, FOUD01000003_1_119, FOUD01000005_1_87, FOUD01000014_1_124, FOUD01000014_1_126, FOUD01000014_1_127, FOUD01000005_1_88, FOUD01000005_1_89, FOUD01000005_1_90, FOUD01000005_1_91